Pathway: Nitrogen cycle - Methylosinus sp. C49
KEGG pathway mecq01310
Organism: Methylosinus sp. C49 (Prokaryotes > Bacteria > Alphaproteobacteria > Methylosinus)
The steps and any description are KEGG's general ones. This genome's genes are matched to them by orthology.
Class: Pathway map

## Assimilatory nitrate reduction, nitrate => ammonia (module M00531, complete in this genome)
Step 1: Nitrate => Nitrite. Nitrite + Acceptor + H2O <=> Nitrate + Reduced acceptor (R00798, EC 1.7.99.-). Catalysed by assimilatory nitrate reductase catalytic subunit: nasA (MSC49_00170).
Step 2: Nitrite => Ammonia. Ammonia + 2 H2O + 6 Oxidized ferredoxin <=> Nitrite + 6 Reduced ferredoxin + 6 H+ (R00790, EC 1.7.7.1). Catalysed by ferredoxin-nitrite reductase: nirA (MSC49_00150). Alternatively: Ammonia + 3 NAD+ + 2 H2O <=> Nitrite + 3 NADH + 3 H+ (R00787, EC 1.7.1.4). Catalysed by nitrite reductase [NAD(P)H] large subunit: MSC49_00140. Alternatively: Ammonia + 3 NADP+ + 2 H2O <=> Nitrite + 3 NADPH + 3 H+ (R00789, EC 1.7.1.4). Catalysed by nitrite reductase [NAD(P)H] large subunit: MSC49_00140.

## Further reactions
  Nitrogen => Ammonia. 16 ATP + Nitrogen + 8 Reduced ferredoxin + 8 H+ + 16 H2O <=> 16 Orthophosphate + 16 ADP + 8 Oxidized ferredoxin + 2 Ammonia + Hydrogen (R05185, EC 1.18.6.1). Catalysed by nitrogenase molybdenum-iron protein alpha chain: nifD_1 (MSC49_03920), nifD_2 (MSC49_11280); nitrogenase iron protein NifH: nifH (MSC49_11270); nitrogenase molybdenum-iron protein beta chain: nifK (MSC49_11290).
  Ammonia => Hydroxylamine. Ammonia + Oxygen + Ubiquinol <=> Hydroxylamine + H2O + Ubiquinone (R00148, EC 1.14.99.39). Catalysed by methane/ammonia monooxygenase subunit B: MSC49_20800, MSC49_22320, MSC49_34650; methane/ammonia monooxygenase subunit C: MSC49_20780, MSC49_21410, MSC49_22300, MSC49_34670.

## Modules complete in this genome
  Assimilatory nitrate reduction, nitrate => ammonia (M00531)
  Nitrogen fixation, nitrogen => ammonia (M00175)
